MetaCyc:nitrogen remobilization from senescing leaves in an organism or community that the file does not name
Subsystem of Model Exported from COBRA Toolbox (emilpaulitz/PCM), a genome-scale metabolic model of an organism or community that the file does not name. It holds 3 reactions and 4 genes.

reaction | equation | compartment | EC | gene rule | PMID
R00021: L-glutamate:ferredoxin oxidoreductase (transaminating) | alpha-Ketoglutarate, 2-Oxoglutarate + Glutamine + 2 H+, proton + 2 Reduced ferredoxin -> 2 Glutamate + 2 Oxidized ferredoxin | chloroplast | 1.4.7.1 | ATws_4_2G39800 or ATws_4_5G13010 or ATws_4_5G52030 | -
R00351: acetyl-CoA:oxaloacetate C-acetyltransferase (thioester-hydrolysing) | H2O, water + [FA0705] CoA 2:0 [Acetyl coenzyme A] + Oxaloacetate -> CoA + H+, proton + Citrate | chloroplast | 2.3.3.1, 2.3.3.3, 2.3.3.5, 2.3.3.16 | - | -
R01325: citrate hydro-lyase (cis-aconitate-forming) | Citrate <-> H2O, water + cis-Aconitate | chloroplast | 4.2.1.3 | ATws_4_2G13810 | -